Folate Metabolism in Mycoplasmoides genitalium G37
Subsystem of Suthers2009 - Genome-scale metabolic network of Mycoplasma genitalium (iPS189) (SystemsBioinformatics/ecmtool), a genome-scale metabolic model of Mycoplasmoides genitalium G37. It holds 3 reactions and 2 genes.
The model file names no subsystems; reactions are grouped by the subsystem or pathway that their identifiers have in BiGG, VMH, KEGG or MetaCyc, so a group may be only a fragment of its pathway.

1. dihydrofolate reductase
   7,8-Dihydrofolate + NADP+ -> Folate + NADPH  (cytoplasm)
   Genes: MG228

2. methylenetetrahydrofolate dehydrogenase (NADP), EC 1.5.1.5
   5,10-Methylenetetrahydrofolate + NADP+ <-> 5,10-Methenyltetrahydrofolate + NADPH  (cytoplasm)
   Genes: MG013

3. methenyltetrahydrofolate cyclohydrolase, EC 1.5.1.15, 3.5.4.9
   H2O + 5,10-Methenyltetrahydrofolate <-> 10-Formyltetrahydrofolate + H+  (cytoplasm)
   Genes: MG013